One subsystem of AGORA2 Escherichia coli KTE145, a genome-scale metabolic model of Escherichia coli KTE145, version 2.01: 6 reactions and 8 genes.

1. Carnityl-CoA dehydratse, EC 4.2.1.149
   L-Carnitinyl-CoA <=> crotonobetainyl-CoA + H2O  (cytosol)
   Genes: WK5_RS22065 or WP_000004399.1

2. 2,3-dihydroxybenzoate adenylate synthase, EC 2.7.7.58
   2,3-Dihydroxybenzoate + ATP + H+ => (2,3-Dihydroxybenzoyl)adenylate + Diphosphate  (cytosol)
   Genes: WK5_RS19375

3. Protein arginine iminohydrolase
   L-Arginyl-Protein + H2O + H+ <=> Ammonium + Protein L-citrulline  (cytosol)
   Genes: WK5_RS19775

4. NADPH protein-disulfide oxidoreductase
   NADP+ + Protein dithiol <=> H+ + NADPH + Protein disulfide  (cytosol)
   Genes: WK5_RS01420

5. triphosphoribosyl-dephospho-CoA synthase
   ATP + Dephospho-CoA + H+ <=> Adenine + 2-(5-triphosphoribosyl)-3-dephospho-CoA  (cytosol)
   Genes: WK5_RS10065 or WP_001295473.1

6. Peptide-methionine thioredoxin-disulfide S-oxidoreductase
   H2O + Peptide-L-methionine + Oxidized thioredoxin <=> Peptide-L-methionine (R)-S-oxide + Reduced thioredoxin  (cytosol)
   Genes: WK5_RS13930

Genes: WK5_RS22065, WP_000004399.1, WK5_RS19375, WK5_RS19775, WK5_RS01420, WK5_RS10065, WP_001295473.1, WK5_RS13930

Subsystem: Others